Porphyrin and chlorophyll metabolism in an organism or community that the file does not name
Subsystem of gapfilled_cpd00087_c0 (C-CoMP-STC/GEM-mit1002), a genome-scale metabolic model of an organism or community that the file does not name. It holds 19 reactions and 18 genes.
The model file names no subsystems; reactions are grouped by the subsystem or pathway that their identifiers have in BiGG, VMH, KEGG or MetaCyc, so a group may be only a fragment of its pathway.

1. Uroporphyrinogen I carboxy-lyase (rxn03384_c0), EC 4.1.1.37
   4 H+ + UroporphyrinogenI → 4 CO2 + CoproporphyrinogenI  (cytosol)
   Genes: 3675

2. ATP:cob(I)yrinic acid-a,c-diamide Cobeta-adenosyltransferase (rxn03535_c0), EC 2.5.1.17
   ATP + H+ + Cob(I)yrinate diamide → Triphosphate + Adenosyl cobyrinate diamide  (cytosol)
   Genes: 1579

3. 5-aminolevulinate hydro-lyase (adding 5-aminolevulinate and cyclizing; porphobilinogen-forming) (rxn00029_c0), EC 4.2.1.24
   2 5-Aminolevulinate → 2 H2O + H+ + Porphobilinogen  (cytosol)
   Genes: 496

4. porphobilinogen:(4-[2-carboxyethyl]-3-[carboxymethyl]pyrrol-2-yl)methyltransferase (hydrolysing) (rxn00060_c0), EC 2.5.1.61, 4.3.1.8
   H2O + 4 Porphobilinogen → 4 NH3 + Hydroxymethylbilane  (cytosol)
   Genes: 96

5. Hydroxymethylbilane hydro-lyase(cyclizing) (rxn02264_c0), EC 4.2.1.75
   Hydroxymethylbilane ⇌ H2O + UroporphyrinogenIII  (cytosol)
   Genes: 95

6. Uroporphyrinogen-III carboxy-lyase (rxn02288_c0), EC 4.1.1.37
   4 H+ + UroporphyrinogenIII → 4 CO2 + CoproporphyrinogenIII  (cytosol)
   Genes: 3675

7. coproporphyrinogen-III:S-adenosyl-L-methionine oxidoreductase(decarboxylating) (rxn04704_c0), EC 1.3.98.3, 1.3.99.22
   2 S-Adenosyl-L-methionine + CoproporphyrinogenIII → 2 CO2 + 2 L-Methionine + ProtoporphyrinogenIX + 2 5'-Deoxyadenosine  (cytosol)
   Genes: 2239

8. Coproporphyrinogen:oxygen oxidoreductase(decarboxylating) (rxn02303_c0), EC 1.3.3.3
   O2 + 2 H+ + CoproporphyrinogenIII → 2 H2O + 2 CO2 + ProtoporphyrinogenIX  (cytosol)
   Genes: 25

9. S-Adenosyl-L-methionine:uroporphyrin-III C-methyltransferase (rxn02774_c0), EC 1.3.1.76
   NAD + Precorrin 2 ⇌ NADH + 2 H+ + Sirohydrochlorin  (cytosol)
   Genes: 645 or 682

10. S-Adenosyl-L-methionine:uroporphyrin-III C-methyltransferase (rxn02056_c0), EC 4.99.1.4
   2 H+ + Siroheme ⇌ Sirohydrochlorin + Fe2+  (cytosol)
   Genes: 645 or 682

11. Fe(II):oxygen oxidoreductase (rxn00056_c0), EC 1.16.3.1
   O2 + 4 H+ + 4 Fe2+ → 2 H2O + 4 fe3  (cytosol)
   Genes: 2046 or 2048 or 2047

12. protoheme ferro-lyase (protoporphyrin-forming) (rxn00224_c0), EC 4.99.1.1
   Protoporphyrin + Fe2+ ⇌ Heme + 2 H+  (cytosol)
   Genes: 3662

13. protoheme IX farnesyltransferase (rxn05120_c0), EC 2.5.1.-
   H2O + Heme + Farnesyldiphosphate → PPi + H+ + hemeO  (cytosol)
   Genes: 3906 or 3804

14. (S)-4-Amino-5-oxopentanoate 4,5-aminomutase (rxn01629_c0), EC 5.4.3.8
   5-Aminolevulinate ⇌ L-Glutamate1-semialdehyde  (cytosol)
   Genes: 405

15. L-glutamate-semialdehyde: NADP+ oxidoreductase(L-glutamyl-tRNA(Glu)-forming) (rxn06591_c0), EC 1.2.1.70
   NADPH + H+ + L-Glutamyl-tRNA-Glu ⇌ NADP + L-Glutamate1-semialdehyde + tRNA-Glu  (cytosol)
   Genes: 1451

16. L-Glutamate:tRNA(Glu) ligase (AMP-forming) (rxn06937_c0), EC 6.1.1.17, 6.1.1.24
   ATP + L-Glutamate + tRNA-Glu → PPi + AMP + H+ + L-Glutamyl-tRNA-Glu  (cytosol)
   Genes: 1354

17. ATP:cobinamide Cobeta-adenosyltransferase (rxn05029_c0), EC 2.5.1.17
   ATP + H+ + Cobinamide → Triphosphate + Adenosyl cobinamide  (cytosol)
   Genes: 1579

18. ATP:cob(I)alamin Co-beta-adenosyltransferase (rxn01084_c0), EC 2.5.1.17
   ATP + Cbl → Calomide + Triphosphate  (cytosol)
   Genes: 1579

19. 7(1)-hydroxychlorophyll-a:NAD+ oxidoreductase (rxn15939_c0), EC 1.1.1.294
   NAD + 7(1)-Hydroxychlorophyll a → NADH + H+ + Chlorophyll b  (cytosol)

Genes: 3675, 96, 95, 1579, 1354, 3906, 3804, 496, 645, 682, 405, 2239, 25, 2046, 2048, 2047, 1451, 3662